Valine, leucine and isoleucine degradation in Campylobacter coli 15-537360
Subsystem of 1358410.3 (emmamglass/PATHGENN), a genome-scale metabolic model of Campylobacter coli 15-537360. It holds 7 reactions and 2 genes.
The model file names no subsystems; reactions are grouped by the subsystem or pathway that their identifiers have in BiGG, VMH, KEGG or MetaCyc, so a group may be only a fragment of its pathway.
Gene identifiers with a prefix, such as ccc:G157_07400, appear to be sequence matches in KEGG and can belong to other species.

reaction | equation | compartment | EC | gene rule | PMID
Valine Transaminase | L-Valine + 2-Oxoglutarate <=> L-Glutamate + 3-Methyl-2-oxobutanoate | cytosol | 2.6.1.42, 2.6.1.6 | ccc:G157_07400 | -
Isoleucine Transaminase | L-Isoleucine + 2-Oxoglutarate <=> L-Glutamate + 3MOP | cytosol | 2.6.1.42 | ccc:G157_07400 | -
BRANCHED-CHAINAMINOTRANSFERLEU-RXN | L-Leucine + 2-Oxoglutarate <=> L-Glutamate + 4MOP | cytosol | 2.6.1.42, 2.6.1.6, 2.6.1.67 | ccc:G157_07400 | -
3-methyl-2-oxobutanoate dehydrogenase, 4-Methyl-2-oxopentanoate transforming | 4MOP + TPP + H+ <=> 3-Methyl-1-hydroxybutyl-TPP + CO2 | cytosol | 1.2.4.4 | sta:STHERM_c19760 | -
3-methyl-2-oxobutanoate dehydrogenase, 3-Methyl-2-oxopentanoate transforming | TPP + H+ + 3MOP <=> 2-Methyl-1-hydroxybutyl-TPP + CO2 | cytosol | 1.2.4.4 | sta:STHERM_c19760 | -
3-methyl-2-oxobutanoate dehydrogenase | TPP + H+ + 3-Methyl-2-oxobutanoate <=> CO2 + 2-Methyl-1-hydroxypropyl-TPP | cytosol | 1.2.4.4 | sta:STHERM_c19760 | -
3-methyl-2-oxobutanoate dehydrogenase, 2-Methyl-1-hydroxypropyl-ThPP transforming | 2-Methyl-1-hydroxypropyl-TPP + Lipoamide <=> TPP + S-(2-Methylpropionyl)-dihydrolipoamide | cytosol | 1.2.4.4 | sta:STHERM_c19760 | -